Reactions with no subsystem in an organism or community that the file does not name
Subsystem of bin35.mdl (vicru93/Community-scale-metabolic-modelling-in-AD), a genome-scale metabolic model of an organism or community that the file does not name. It holds 55 reactions and 142 genes.

1. FACOAL160(ISO) (rxn05250_c0), EC 6.2.1.3
   ATP + CoA + fa6 → PPi + AMP + fa6coa  (cytosol)
   Genes: bin35_IDBA_re-assembly_contigs.fa_assembly.RAST.CDS.2565_mRNA and bin35_IDBA_re-assembly_contigs.fa_assembly.RAST.CDS.596 and bin35_IDBA_re-assembly_contigs.fa_assembly.RAST.CDS.596_mRNA and bin35_IDBA_re-assembly_contigs.fa_assembly.RAST.CDS.774_mRNA and bin35_IDBA_re-assembly_contigs.fa_assembly.RAST.CDS.2565 and bin35_IDBA_re-assembly_contigs.fa_assembly.RAST.CDS.774

2. Methyltransferase (rxn11944_c0), EC 2.1.1.-
   S-Adenosyl-L-methionine + Tetrahydropteroyltri-L-glutamate → S-Adenosyl-homocysteine + H+ + 5-Methyltetrahydropteroyltri-L-glutamate  (cytosol)
   Genes: bin35_IDBA_re-assembly_contigs.fa_assembly.RAST.CDS.1848 and bin35_IDBA_re-assembly_contigs.fa_assembly.RAST.CDS.3162 and bin35_IDBA_re-assembly_contigs.fa_assembly.RAST.CDS.3162_mRNA and bin35_IDBA_re-assembly_contigs.fa_assembly.RAST.CDS.3163_mRNA and bin35_IDBA_re-assembly_contigs.fa_assembly.RAST.CDS.3163 and bin35_IDBA_re-assembly_contigs.fa_assembly.RAST.CDS.1848_mRNA

3. Gly-Phe aminopeptidase (rxn12846_c0), EC 3.4.11.2
   H2O + Gly-Phe ⇌ Glycine + L-Phenylalanine  (cytosol)
   Genes: (bin35_IDBA_re-assembly_contigs.fa_assembly.RAST.CDS.1262 and bin35_IDBA_re-assembly_contigs.fa_assembly.RAST.CDS.1262_mRNA) or (bin35_IDBA_re-assembly_contigs.fa_assembly.RAST.CDS.2237 and bin35_IDBA_re-assembly_contigs.fa_assembly.RAST.CDS.2237_mRNA and bin35_IDBA_re-assembly_contigs.fa_assembly.RAST.CDS.3704 and bin35_IDBA_re-assembly_contigs.fa_assembly.RAST.CDS.3704_mRNA)

4. aminopeptidase (rxn12641_c0), EC 3.4.13.18
   H2O + L-alanylglycine ⇌ Glycine + L-Alanine  (cytosol)
   Genes: (bin35_IDBA_re-assembly_contigs.fa_assembly.RAST.CDS.1262 and bin35_IDBA_re-assembly_contigs.fa_assembly.RAST.CDS.1262_mRNA) or (bin35_IDBA_re-assembly_contigs.fa_assembly.RAST.CDS.2237 and bin35_IDBA_re-assembly_contigs.fa_assembly.RAST.CDS.2237_mRNA and bin35_IDBA_re-assembly_contigs.fa_assembly.RAST.CDS.3704 and bin35_IDBA_re-assembly_contigs.fa_assembly.RAST.CDS.3704_mRNA)

5. Gly-Try aminopeptidase (rxn12847_c0), EC 3.4.11.2
   H2O + Gly-Tyr ⇌ Glycine + L-Tyrosine  (cytosol)
   Genes: (bin35_IDBA_re-assembly_contigs.fa_assembly.RAST.CDS.1262 and bin35_IDBA_re-assembly_contigs.fa_assembly.RAST.CDS.1262_mRNA) or (bin35_IDBA_re-assembly_contigs.fa_assembly.RAST.CDS.2237 and bin35_IDBA_re-assembly_contigs.fa_assembly.RAST.CDS.2237_mRNA and bin35_IDBA_re-assembly_contigs.fa_assembly.RAST.CDS.3704 and bin35_IDBA_re-assembly_contigs.fa_assembly.RAST.CDS.3704_mRNA)

6. aminopeptidase (rxn12646_c0), EC 3.4.13.18
   H2O + Gly-Gln ⇌ Glycine + L-Glutamine  (cytosol)
   Genes: (bin35_IDBA_re-assembly_contigs.fa_assembly.RAST.CDS.1262 and bin35_IDBA_re-assembly_contigs.fa_assembly.RAST.CDS.1262_mRNA) or (bin35_IDBA_re-assembly_contigs.fa_assembly.RAST.CDS.2237 and bin35_IDBA_re-assembly_contigs.fa_assembly.RAST.CDS.2237_mRNA and bin35_IDBA_re-assembly_contigs.fa_assembly.RAST.CDS.3704 and bin35_IDBA_re-assembly_contigs.fa_assembly.RAST.CDS.3704_mRNA)

7. Gly-Cys aminopeptidase (rxn12844_c0), EC 3.4.11.2
   H2O + Gly-Cys ⇌ Glycine + L-Cysteine  (cytosol)
   Genes: (bin35_IDBA_re-assembly_contigs.fa_assembly.RAST.CDS.1262 and bin35_IDBA_re-assembly_contigs.fa_assembly.RAST.CDS.1262_mRNA) or (bin35_IDBA_re-assembly_contigs.fa_assembly.RAST.CDS.2237 and bin35_IDBA_re-assembly_contigs.fa_assembly.RAST.CDS.2237_mRNA and bin35_IDBA_re-assembly_contigs.fa_assembly.RAST.CDS.3704 and bin35_IDBA_re-assembly_contigs.fa_assembly.RAST.CDS.3704_mRNA)

8. Protein synthesis (B. subtilis) (rxn05296_c0)
   0.760143 L-Alanine + 27.7021 H2O + 35.617 ATP + 0.437749 L-Arginine + 0.356744 L-Asparagine + 0.356744 L-Aspartate + 0.135503 L-Cysteine + 0.38947 L-Glutamine + 0.38947 L-Glutamate + 0.9066 Glycine + 0.140237 L-Histidine + 0.429905 L-Isoleucine + 0.666697 L-Leucine + 0.507799 L-Lysine + 0.227461 L-Methionine + 0.274117 L-Phenylalanine + 0.327128 L-Proline + 0.319284 L-Serine + 0.375405 L-Threonine + 0.0841142 L-Tryptophan + 0.204066 L-Tyrosine + 0.626262 L-Valine → Protein + 35.617 ADP + 35.617 Phosphate + 35.617 H+  (cytosol)
   Genes: bin35_IDBA_re-assembly_contigs.fa_assembly.RAST.CDS.484 and bin35_IDBA_re-assembly_contigs.fa_assembly.RAST.CDS.483_mRNA and bin35_IDBA_re-assembly_contigs.fa_assembly.RAST.CDS.300 and bin35_IDBA_re-assembly_contigs.fa_assembly.RAST.CDS.2512_mRNA and bin35_IDBA_re-assembly_contigs.fa_assembly.RAST.CDS.589_mRNA and bin35_IDBA_re-assembly_contigs.fa_assembly.RAST.CDS.200_mRNA and bin35_IDBA_re-assembly_contigs.fa_assembly.RAST.CDS.2233_mRNA and bin35_IDBA_re-assembly_contigs.fa_assembly.RAST.CDS.1199 and bin35_IDBA_re-assembly_contigs.fa_assembly.RAST.CDS.454 and bin35_IDBA_re-assembly_contigs.fa_assembly.RAST.CDS.1201 and bin35_IDBA_re-assembly_contigs.fa_assembly.RAST.CDS.3101_mRNA and bin35_IDBA_re-assembly_contigs.fa_assembly.RAST.CDS.3418 and bin35_IDBA_re-assembly_contigs.fa_assembly.RAST.CDS.302_mRNA and bin35_IDBA_re-assembly_contigs.fa_assembly.RAST.CDS.3026 and bin35_IDBA_re-assembly_contigs.fa_assembly.RAST.CDS.1908_mRNA and bin35_IDBA_re-assembly_contigs.fa_assembly.RAST.CDS.302 and bin35_IDBA_re-assembly_contigs.fa_assembly.RAST.CDS.363_mRNA and bin35_IDBA_re-assembly_contigs.fa_assembly.RAST.CDS.454_mRNA and bin35_IDBA_re-assembly_contigs.fa_assembly.RAST.CDS.3101 and bin35_IDBA_re-assembly_contigs.fa_assembly.RAST.CDS.582 and bin35_IDBA_re-assembly_contigs.fa_assembly.RAST.CDS.1623 and bin35_IDBA_re-assembly_contigs.fa_assembly.RAST.CDS.484_mRNA and bin35_IDBA_re-assembly_contigs.fa_assembly.RAST.CDS.589 and bin35_IDBA_re-assembly_contigs.fa_assembly.RAST.CDS.346 and bin35_IDBA_re-assembly_contigs.fa_assembly.RAST.CDS.3026_mRNA and bin35_IDBA_re-assembly_contigs.fa_assembly.RAST.CDS.2233 and bin35_IDBA_re-assembly_contigs.fa_assembly.RAST.CDS.549 and bin35_IDBA_re-assembly_contigs.fa_assembly.RAST.CDS.483 and bin35_IDBA_re-assembly_contigs.fa_assembly.RAST.CDS.3409 and bin35_IDBA_re-assembly_contigs.fa_assembly.RAST.CDS.3409_mRNA and bin35_IDBA_re-assembly_contigs.fa_assembly.RAST.CDS.582_mRNA and bin35_IDBA_re-assembly_contigs.fa_assembly.RAST.CDS.3418_mRNA and bin35_IDBA_re-assembly_contigs.fa_assembly.RAST.CDS.2512 and bin35_IDBA_re-assembly_contigs.fa_assembly.RAST.CDS.363 and bin35_IDBA_re-assembly_contigs.fa_assembly.RAST.CDS.300_mRNA and bin35_IDBA_re-assembly_contigs.fa_assembly.RAST.CDS.1200 and bin35_IDBA_re-assembly_contigs.fa_assembly.RAST.CDS.1908 and bin35_IDBA_re-assembly_contigs.fa_assembly.RAST.CDS.200 and bin35_IDBA_re-assembly_contigs.fa_assembly.RAST.CDS.1623_mRNA

9. GramNegativeBiomass (bio1_biomass)
   0.0332 DNA + 0.6256 Protein + 0.2202 mRNA + 0.00548423 CoM + 0.00548423 5-O-({[(2S)-1-{[(1S)-1-carboxylato-4-{[(1S)-1-carboxylato-4-{[(1S)-1,3-dicarboxylatopropyl]amino}-4-oxobutyl]amino}-4-oxobutyl]amino}-1-oxopropan-2-yl]oxy}phosphinato)-1-deoxy-1-(8-hydroxy-2,4-dioxo-2H-pyrimido[4,5-b]quinolin-3-id-10(4H)-yl)-D-ribitol + 0.00548423 Calomide + 0.00548423 HTP + 0.00548423 Tetrahydrofolate + 0.00548423 Acetyl-CoA + 0.00548423 CoA + 0.00548423 NAD + 0.00548423 NADH + 0.00548423 NADP + 0.00548423 NADPH + 0.00548423 Succinyl-CoA + 0.00548423 methanofuran b + 0.00548423 Putrescine + 0.00548423 Spermidine + 0.00548423 ACP + 0.0106068 2,3-bis-O-geranylgeranyl-sn-glycero-1-phosphoethanolamine + 0.0106068 (2S)-2,3-bis{[(3R,7R,11R)-3,7,11,15-tetramethylhexadecyl]oxy}propyl (1S,2R,3S,4S,5R,6R)-2,3,4,6-tetrahydroxy-5-(phosphonatooxy)cyclohexyl phosphate + 0.0106068 2,3-O-diphytanyl-sn-glycero-1-phospho-myo-inositol + 0.0106068 2,3-O-phytanyl-sn-glycero-1-phosphoethanolamine + 0.0106068 (2S,8S,12E,16E,20E)-2-azaniumyl-13,17,21,25-tetramethyl-5-oxido-8-{[(2E,6E,10E)-3,7,11,15-tetramethylhexadeca-2,6,10,14-tetraen-1-yl]oxy}-4,6,10-trioxa-5-phosphahexacosa-12,16,20,24-tetraen-1-oate 5-oxide + 0.0106068 (2S,8S,13R,17R,21R)-2-azaniumyl-13,17,21,25-tetramethyl-5-oxido-8-{[(3R,7R,11R)-3,7,11,15-tetramethylhexadecyl]oxy}-4,6,10-trioxa-5-phosphahexacosan-1-oate 5-oxide + 0.00432681 UDP-glucose + 0.00432681 UDP-galactose + 0.00432681 UDP-N-acetyl-D-galactosamine + 0.00432681 UDPglucuronate + 40 ATP + 40 H2O → 0.00548423 Dimethylbenzimidazole + 0.00548423 Cobinamide + 39.9945 ADP + 0.00548423 apo-ACP + 39.9945 Phosphate + 40 H+ + Biomass  (cytosol)

10. Gly-Leu aminopeptidase (rxn12845_c0), EC 3.4.11.2
   H2O + Gly-Leu ⇌ Glycine + L-Leucine  (cytosol)
   Genes: (bin35_IDBA_re-assembly_contigs.fa_assembly.RAST.CDS.1262 and bin35_IDBA_re-assembly_contigs.fa_assembly.RAST.CDS.1262_mRNA) or (bin35_IDBA_re-assembly_contigs.fa_assembly.RAST.CDS.2237 and bin35_IDBA_re-assembly_contigs.fa_assembly.RAST.CDS.2237_mRNA and bin35_IDBA_re-assembly_contigs.fa_assembly.RAST.CDS.3704 and bin35_IDBA_re-assembly_contigs.fa_assembly.RAST.CDS.3704_mRNA)

11. aminopeptidase (rxn12635_c0), EC 3.4.13.18
   H2O + Gly-Met ⇌ Glycine + L-Methionine  (cytosol)
   Genes: (bin35_IDBA_re-assembly_contigs.fa_assembly.RAST.CDS.1262 and bin35_IDBA_re-assembly_contigs.fa_assembly.RAST.CDS.1262_mRNA) or (bin35_IDBA_re-assembly_contigs.fa_assembly.RAST.CDS.2237 and bin35_IDBA_re-assembly_contigs.fa_assembly.RAST.CDS.2237_mRNA and bin35_IDBA_re-assembly_contigs.fa_assembly.RAST.CDS.3704 and bin35_IDBA_re-assembly_contigs.fa_assembly.RAST.CDS.3704_mRNA)

12. methionyl aminopeptidase (rxn12645_c0)
   H2O + gly-asn-L ⇌ Glycine + L-Asparagine  (cytosol)
   Genes: (bin35_IDBA_re-assembly_contigs.fa_assembly.RAST.CDS.1262 and bin35_IDBA_re-assembly_contigs.fa_assembly.RAST.CDS.1262_mRNA) or (bin35_IDBA_re-assembly_contigs.fa_assembly.RAST.CDS.2237 and bin35_IDBA_re-assembly_contigs.fa_assembly.RAST.CDS.2237_mRNA and bin35_IDBA_re-assembly_contigs.fa_assembly.RAST.CDS.3704 and bin35_IDBA_re-assembly_contigs.fa_assembly.RAST.CDS.3704_mRNA)

13. methionyl aminopeptidase (rxn12636_c0)
   H2O + H+ + met-L-ala-L ⇌ L-Alanine + L-Methionine  (cytosol)
   Genes: (bin35_IDBA_re-assembly_contigs.fa_assembly.RAST.CDS.1262 and bin35_IDBA_re-assembly_contigs.fa_assembly.RAST.CDS.1262_mRNA) or (bin35_IDBA_re-assembly_contigs.fa_assembly.RAST.CDS.2237 and bin35_IDBA_re-assembly_contigs.fa_assembly.RAST.CDS.2237_mRNA and bin35_IDBA_re-assembly_contigs.fa_assembly.RAST.CDS.3704 and bin35_IDBA_re-assembly_contigs.fa_assembly.RAST.CDS.3704_mRNA)

14. methionyl aminopeptidase (rxn12644_c0)
   H2O + ala-L-Thr-L ⇌ L-Alanine + L-Threonine  (cytosol)
   Genes: (bin35_IDBA_re-assembly_contigs.fa_assembly.RAST.CDS.1262 and bin35_IDBA_re-assembly_contigs.fa_assembly.RAST.CDS.1262_mRNA) or (bin35_IDBA_re-assembly_contigs.fa_assembly.RAST.CDS.2237 and bin35_IDBA_re-assembly_contigs.fa_assembly.RAST.CDS.2237_mRNA and bin35_IDBA_re-assembly_contigs.fa_assembly.RAST.CDS.3704 and bin35_IDBA_re-assembly_contigs.fa_assembly.RAST.CDS.3704_mRNA)

15. aminopeptidase (rxn12639_c0), EC 3.4.13.18
   H2O + Ala-Gln ⇌ L-Alanine + L-Glutamine  (cytosol)
   Genes: bin35_IDBA_re-assembly_contigs.fa_assembly.RAST.CDS.2237 and bin35_IDBA_re-assembly_contigs.fa_assembly.RAST.CDS.2237_mRNA and bin35_IDBA_re-assembly_contigs.fa_assembly.RAST.CDS.3704 and bin35_IDBA_re-assembly_contigs.fa_assembly.RAST.CDS.3704_mRNA

16. methionyl aminopeptidase (rxn12640_c0)
   H2O + ala-L-glu-L ⇌ L-Glutamate + L-Alanine  (cytosol)
   Genes: (bin35_IDBA_re-assembly_contigs.fa_assembly.RAST.CDS.1262 and bin35_IDBA_re-assembly_contigs.fa_assembly.RAST.CDS.1262_mRNA) or (bin35_IDBA_re-assembly_contigs.fa_assembly.RAST.CDS.2237 and bin35_IDBA_re-assembly_contigs.fa_assembly.RAST.CDS.2237_mRNA and bin35_IDBA_re-assembly_contigs.fa_assembly.RAST.CDS.3704 and bin35_IDBA_re-assembly_contigs.fa_assembly.RAST.CDS.3704_mRNA)

17. aminopeptidase (rxn12633_c0), EC 3.4.13.18
   H2O + ala-L-asp-L ⇌ L-Alanine + L-Aspartate  (cytosol)
   Genes: (bin35_IDBA_re-assembly_contigs.fa_assembly.RAST.CDS.1262 and bin35_IDBA_re-assembly_contigs.fa_assembly.RAST.CDS.1262_mRNA) or (bin35_IDBA_re-assembly_contigs.fa_assembly.RAST.CDS.2237 and bin35_IDBA_re-assembly_contigs.fa_assembly.RAST.CDS.2237_mRNA and bin35_IDBA_re-assembly_contigs.fa_assembly.RAST.CDS.3704 and bin35_IDBA_re-assembly_contigs.fa_assembly.RAST.CDS.3704_mRNA)

18. aminopeptidase (rxn12642_c0), EC 3.4.13.18
   H2O + Ala-His ⇌ L-Alanine + L-Histidine  (cytosol)
   Genes: (bin35_IDBA_re-assembly_contigs.fa_assembly.RAST.CDS.1262 and bin35_IDBA_re-assembly_contigs.fa_assembly.RAST.CDS.1262_mRNA) or (bin35_IDBA_re-assembly_contigs.fa_assembly.RAST.CDS.2237 and bin35_IDBA_re-assembly_contigs.fa_assembly.RAST.CDS.2237_mRNA and bin35_IDBA_re-assembly_contigs.fa_assembly.RAST.CDS.3704 and bin35_IDBA_re-assembly_contigs.fa_assembly.RAST.CDS.3704_mRNA)

19. UTP:pyruvate 2-O-phosphotransferase (rxn00460_c0), EC 2.7.1.40
   Pyruvate + UTP → UDP + Phosphoenolpyruvate + H+  (cytosol)
   Genes: bin35_IDBA_re-assembly_contigs.fa_assembly.RAST.CDS.2987_mRNA and bin35_IDBA_re-assembly_contigs.fa_assembly.RAST.CDS.2987

20. methionyl aminopeptidase (rxn12638_c0)
   H2O + gly-pro-L → Glycine + L-Proline  (cytosol)
   Genes: (bin35_IDBA_re-assembly_contigs.fa_assembly.RAST.CDS.1262 and bin35_IDBA_re-assembly_contigs.fa_assembly.RAST.CDS.1262_mRNA) or (bin35_IDBA_re-assembly_contigs.fa_assembly.RAST.CDS.2237 and bin35_IDBA_re-assembly_contigs.fa_assembly.RAST.CDS.2237_mRNA and bin35_IDBA_re-assembly_contigs.fa_assembly.RAST.CDS.3704 and bin35_IDBA_re-assembly_contigs.fa_assembly.RAST.CDS.3704_mRNA)

21. FACOAL150(anteiso) (rxn05248_c0), EC 6.2.1.3
   ATP + CoA + fa4 → PPi + AMP + fa4coa  (cytosol)
   Genes: bin35_IDBA_re-assembly_contigs.fa_assembly.RAST.CDS.2565_mRNA and bin35_IDBA_re-assembly_contigs.fa_assembly.RAST.CDS.596 and bin35_IDBA_re-assembly_contigs.fa_assembly.RAST.CDS.596_mRNA and bin35_IDBA_re-assembly_contigs.fa_assembly.RAST.CDS.774_mRNA and bin35_IDBA_re-assembly_contigs.fa_assembly.RAST.CDS.2565 and bin35_IDBA_re-assembly_contigs.fa_assembly.RAST.CDS.774

22. isohexadecanoyl-phosphatidylserine decarboxylase (rxn10237_c0), EC 4.1.1.65
   2 H+ + Diisohexadecanoylphosphatidylserine → CO2 + Diisohexadecanoylphosphatidylethanolamine  (cytosol)
   Genes: bin35_IDBA_re-assembly_contigs.fa_assembly.RAST.CDS.2385

23. aldehyde dehydrogenase (aminoacetaldehyde, NAD) (rxn05735_c0)
   H2O + NAD + Aminoacetaldehyde → NADH + Glycine + 2 H+  (cytosol)
   Genes: bin35_IDBA_re-assembly_contigs.fa_assembly.RAST.CDS.1960 and bin35_IDBA_re-assembly_contigs.fa_assembly.RAST.CDS.1960_mRNA

24. aminopeptidase (rxn12643_c0), EC 3.4.13.18
   H2O + Ala-Leu → L-Alanine + L-Leucine  (cytosol)
   Genes: (bin35_IDBA_re-assembly_contigs.fa_assembly.RAST.CDS.1262 and bin35_IDBA_re-assembly_contigs.fa_assembly.RAST.CDS.1262_mRNA) or (bin35_IDBA_re-assembly_contigs.fa_assembly.RAST.CDS.2237 and bin35_IDBA_re-assembly_contigs.fa_assembly.RAST.CDS.2237_mRNA and bin35_IDBA_re-assembly_contigs.fa_assembly.RAST.CDS.3704 and bin35_IDBA_re-assembly_contigs.fa_assembly.RAST.CDS.3704_mRNA)

25. CTP:pyruvate 2-O-phosphotransferase (rxn00411_c0), EC 2.7.1.40
   Pyruvate + CTP → Phosphoenolpyruvate + H+ + CDP  (cytosol)
   Genes: bin35_IDBA_re-assembly_contigs.fa_assembly.RAST.CDS.2987_mRNA and bin35_IDBA_re-assembly_contigs.fa_assembly.RAST.CDS.2987

26. FACOAL170(anteiso) (rxn05251_c0), EC 6.2.1.3
   ATP + CoA + fa12 → PPi + AMP + fa12coa  (cytosol)
   Genes: bin35_IDBA_re-assembly_contigs.fa_assembly.RAST.CDS.2565_mRNA and bin35_IDBA_re-assembly_contigs.fa_assembly.RAST.CDS.596 and bin35_IDBA_re-assembly_contigs.fa_assembly.RAST.CDS.596_mRNA and bin35_IDBA_re-assembly_contigs.fa_assembly.RAST.CDS.774_mRNA and bin35_IDBA_re-assembly_contigs.fa_assembly.RAST.CDS.2565 and bin35_IDBA_re-assembly_contigs.fa_assembly.RAST.CDS.774

27. anteisopentadecanoyl-phosphatidylserine decarboxylase (rxn10236_c0), EC 4.1.1.65
   2 H+ + Dianteisopentadecanoylphosphatidylserine → CO2 + Dianteisopentadecanoylphosphatidylethanolamine  (cytosol)
   Genes: bin35_IDBA_re-assembly_contigs.fa_assembly.RAST.CDS.2385

28. isopentadecanoyl-phosphatidylserine decarboxylase (rxn10235_c0), EC 4.1.1.65
   2 H+ + Diisopentadecanoylphosphatidylserine → CO2 + Diisopentadecanoylphosphatidylethanolamine  (cytosol)
   Genes: bin35_IDBA_re-assembly_contigs.fa_assembly.RAST.CDS.2385

29. DNA synthesis (rxn05294_c0)
   0.516638 dATP + 0.516638 dCTP + 0.516638 dGTP + 0.516638 TTP → DNA + 2.06655 PPi  (cytosol)
   Genes: bin35_IDBA_re-assembly_contigs.fa_assembly.RAST.CDS.828 and bin35_IDBA_re-assembly_contigs.fa_assembly.RAST.CDS.1365_mRNA and bin35_IDBA_re-assembly_contigs.fa_assembly.RAST.CDS.2663 and bin35_IDBA_re-assembly_contigs.fa_assembly.RAST.CDS.3286 and bin35_IDBA_re-assembly_contigs.fa_assembly.RAST.CDS.828_mRNA and bin35_IDBA_re-assembly_contigs.fa_assembly.RAST.CDS.3299_mRNA and bin35_IDBA_re-assembly_contigs.fa_assembly.RAST.CDS.3286_mRNA and bin35_IDBA_re-assembly_contigs.fa_assembly.RAST.CDS.1365 and bin35_IDBA_re-assembly_contigs.fa_assembly.RAST.CDS.827_mRNA and bin35_IDBA_re-assembly_contigs.fa_assembly.RAST.CDS.2339 and bin35_IDBA_re-assembly_contigs.fa_assembly.RAST.CDS.3299 and bin35_IDBA_re-assembly_contigs.fa_assembly.RAST.CDS.2881_mRNA and bin35_IDBA_re-assembly_contigs.fa_assembly.RAST.CDS.2340 and bin35_IDBA_re-assembly_contigs.fa_assembly.RAST.CDS.1761 and bin35_IDBA_re-assembly_contigs.fa_assembly.RAST.CDS.826_mRNA and bin35_IDBA_re-assembly_contigs.fa_assembly.RAST.CDS.2881 and bin35_IDBA_re-assembly_contigs.fa_assembly.RAST.CDS.1761_mRNA and bin35_IDBA_re-assembly_contigs.fa_assembly.RAST.CDS.3300 and bin35_IDBA_re-assembly_contigs.fa_assembly.RAST.CDS.2340_mRNA and bin35_IDBA_re-assembly_contigs.fa_assembly.RAST.CDS.2663_mRNA and bin35_IDBA_re-assembly_contigs.fa_assembly.RAST.CDS.2339_mRNA and bin35_IDBA_re-assembly_contigs.fa_assembly.RAST.CDS.827 and bin35_IDBA_re-assembly_contigs.fa_assembly.RAST.CDS.3300_mRNA and bin35_IDBA_re-assembly_contigs.fa_assembly.RAST.CDS.826

30. isotetradecanoyl-phosphatidylserine decarboxylase (rxn10234_c0), EC 4.1.1.65
   2 H+ + Diisotetradecanoylphosphatidylserine → CO2 + Diisotetradecanoylphosphatidylethanolamine  (cytosol)
   Genes: bin35_IDBA_re-assembly_contigs.fa_assembly.RAST.CDS.2385

31. FACOAL140(ISO) (rxn05247_c0), EC 6.2.1.3
   ATP + CoA + fa1 → PPi + AMP + fa1coa  (cytosol)
   Genes: bin35_IDBA_re-assembly_contigs.fa_assembly.RAST.CDS.2565_mRNA and bin35_IDBA_re-assembly_contigs.fa_assembly.RAST.CDS.596 and bin35_IDBA_re-assembly_contigs.fa_assembly.RAST.CDS.596_mRNA and bin35_IDBA_re-assembly_contigs.fa_assembly.RAST.CDS.774_mRNA and bin35_IDBA_re-assembly_contigs.fa_assembly.RAST.CDS.2565 and bin35_IDBA_re-assembly_contigs.fa_assembly.RAST.CDS.774

32. peptide-methionine:thioredoxin-disulfide S-oxidoreductase (rxn07438_c0), EC 1.8.4.12
   H2O + trdox + Peptide-L-methionine ⇌ trdrd + Peptide-L-methionine (R)-S-oxide  (cytosol)
   Genes: bin35_IDBA_re-assembly_contigs.fa_assembly.RAST.CDS.3644_mRNA and bin35_IDBA_re-assembly_contigs.fa_assembly.RAST.CDS.3644 and bin35_IDBA_re-assembly_contigs.fa_assembly.RAST.CDS.292_mRNA and bin35_IDBA_re-assembly_contigs.fa_assembly.RAST.CDS.292

33. FACOAL170(ISO) (rxn05252_c0), EC 6.2.1.3
   ATP + CoA + fa11 → PPi + AMP + fa11coa  (cytosol)
   Genes: bin35_IDBA_re-assembly_contigs.fa_assembly.RAST.CDS.2565_mRNA and bin35_IDBA_re-assembly_contigs.fa_assembly.RAST.CDS.596 and bin35_IDBA_re-assembly_contigs.fa_assembly.RAST.CDS.596_mRNA and bin35_IDBA_re-assembly_contigs.fa_assembly.RAST.CDS.774_mRNA and bin35_IDBA_re-assembly_contigs.fa_assembly.RAST.CDS.2565 and bin35_IDBA_re-assembly_contigs.fa_assembly.RAST.CDS.774

34. anteisoheptadecanoyl-phosphatidylserine decarboxylase (rxn10233_c0), EC 4.1.1.65
   2 H+ + Dianteisoheptadecanoylphosphatidylserine → CO2 + Dianteisoheptadecanoylphosphatidylethanolamine  (cytosol)
   Genes: bin35_IDBA_re-assembly_contigs.fa_assembly.RAST.CDS.2385

35. FACOAL150(ISO) (rxn05249_c0), EC 6.2.1.3
   ATP + CoA + fa3 → PPi + AMP + fa3coa  (cytosol)
   Genes: bin35_IDBA_re-assembly_contigs.fa_assembly.RAST.CDS.2565_mRNA and bin35_IDBA_re-assembly_contigs.fa_assembly.RAST.CDS.596 and bin35_IDBA_re-assembly_contigs.fa_assembly.RAST.CDS.596_mRNA and bin35_IDBA_re-assembly_contigs.fa_assembly.RAST.CDS.774_mRNA and bin35_IDBA_re-assembly_contigs.fa_assembly.RAST.CDS.2565 and bin35_IDBA_re-assembly_contigs.fa_assembly.RAST.CDS.774

36. Formylmethanofuran:(NAD) oxidoreductase (rxn11938_c0), EC 1.2.99.5
   H2O + NAD + Formylmethanofuran → NADH + CO2 + Methanofuran  (cytosol)
   Genes: (bin35_IDBA_re-assembly_contigs.fa_assembly.RAST.CDS.1999_mRNA and bin35_IDBA_re-assembly_contigs.fa_assembly.RAST.CDS.139 and bin35_IDBA_re-assembly_contigs.fa_assembly.RAST.CDS.1568_mRNA and bin35_IDBA_re-assembly_contigs.fa_assembly.RAST.CDS.139_mRNA and bin35_IDBA_re-assembly_contigs.fa_assembly.RAST.CDS.1998_mRNA and bin35_IDBA_re-assembly_contigs.fa_assembly.RAST.CDS.1999 and bin35_IDBA_re-assembly_contigs.fa_assembly.RAST.CDS.1998 and bin35_IDBA_re-assembly_contigs.fa_assembly.RAST.CDS.1997_mRNA and bin35_IDBA_re-assembly_contigs.fa_assembly.RAST.CDS.1997 and bin35_IDBA_re-assembly_contigs.fa_assembly.RAST.CDS.1568) or (bin35_IDBA_re-assembly_contigs.fa_assembly.RAST.CDS.141_mRNA and bin35_IDBA_re-assembly_contigs.fa_assembly.RAST.CDS.141) or (bin35_IDBA_re-assembly_contigs.fa_assembly.RAST.CDS.2000_mRNA and bin35_IDBA_re-assembly_contigs.fa_assembly.RAST.CDS.2000) or (bin35_IDBA_re-assembly_contigs.fa_assembly.RAST.CDS.140_mRNA and bin35_IDBA_re-assembly_contigs.fa_assembly.RAST.CDS.140) or (bin35_IDBA_re-assembly_contigs.fa_assembly.RAST.CDS.314 and bin35_IDBA_re-assembly_contigs.fa_assembly.RAST.CDS.142_mRNA and bin35_IDBA_re-assembly_contigs.fa_assembly.RAST.CDS.142 and bin35_IDBA_re-assembly_contigs.fa_assembly.RAST.CDS.314_mRNA)

37. 1,4-alpha-glucan-branching enzyme (rxn05740_c0)
   Phosphate + Glycogen ⇌ Glucose-1-phosphate + glycogen(n-1)  (cytosol)
   Genes: bin35_IDBA_re-assembly_contigs.fa_assembly.RAST.CDS.3046 and bin35_IDBA_re-assembly_contigs.fa_assembly.RAST.CDS.3046_mRNA

38. isoheptadecanoyl-phosphatidylserine decarboxylase (rxn10232_c0), EC 4.1.1.65
   2 H+ + Diisoheptadecanoylphosphatidylserine → CO2 + Diisoheptadecanoylphosphatidylethanolamine  (cytosol)
   Genes: bin35_IDBA_re-assembly_contigs.fa_assembly.RAST.CDS.2385

39. trans,trans,cis-geranylgeranyl-diphosphate:isopentenyl-diphosphategeranylgeranylcistransferase (rxn14061_c0), EC 2.5.1.-, 2.5.1.31
   Isopentenyldiphosphate + trans,trans,cis-Geranylgeranyl diphosphate → PPi + H+ + ditrans,dicis-Pentaprenyl diphosphate  (cytosol)
   Genes: bin35_IDBA_re-assembly_contigs.fa_assembly.RAST.CDS.3270 and bin35_IDBA_re-assembly_contigs.fa_assembly.RAST.CDS.3423 and bin35_IDBA_re-assembly_contigs.fa_assembly.RAST.CDS.3423_mRNA and bin35_IDBA_re-assembly_contigs.fa_assembly.RAST.CDS.3270_mRNA

40. ditrans,dicis-pentaprenyl-diphosphate:isopentenyl-diphosphatepentaprenylcistransferase (rxn14333_c0), EC 2.5.1.-, 2.5.1.31
   Isopentenyldiphosphate + ditrans,dicis-Pentaprenyl diphosphate → PPi + H+ + ditrans,tricis-Hexaprenyl diphosphate  (cytosol)
   Genes: bin35_IDBA_re-assembly_contigs.fa_assembly.RAST.CDS.3270 and bin35_IDBA_re-assembly_contigs.fa_assembly.RAST.CDS.3423 and bin35_IDBA_re-assembly_contigs.fa_assembly.RAST.CDS.3423_mRNA and bin35_IDBA_re-assembly_contigs.fa_assembly.RAST.CDS.3270_mRNA

41. ditrans,tricis-hexaprenyl-diphosphate:isopentenyl-diphosphatehexaprenylcistransferase (rxn14334_c0), EC 2.5.1.-, 2.5.1.31
   Isopentenyldiphosphate + ditrans,tricis-Hexaprenyl diphosphate → PPi + H+ + ditrans,tetracis-Heptaprenyl diphosphate  (cytosol)
   Genes: bin35_IDBA_re-assembly_contigs.fa_assembly.RAST.CDS.3270 and bin35_IDBA_re-assembly_contigs.fa_assembly.RAST.CDS.3423 and bin35_IDBA_re-assembly_contigs.fa_assembly.RAST.CDS.3423_mRNA and bin35_IDBA_re-assembly_contigs.fa_assembly.RAST.CDS.3270_mRNA

42. ditrans,tetracis-heptaprenyl-diphosphate:isopentenyl-diphosphateheptaprenylcistransferase (rxn14040_c0), EC 2.5.1.-, 2.5.1.31
   Isopentenyldiphosphate + ditrans,tetracis-Heptaprenyl diphosphate → PPi + H+ + ditrans,pentacis-Octaprenyl diphosphate  (cytosol)
   Genes: bin35_IDBA_re-assembly_contigs.fa_assembly.RAST.CDS.3270 and bin35_IDBA_re-assembly_contigs.fa_assembly.RAST.CDS.3423 and bin35_IDBA_re-assembly_contigs.fa_assembly.RAST.CDS.3423_mRNA and bin35_IDBA_re-assembly_contigs.fa_assembly.RAST.CDS.3270_mRNA

43. ditrans,pentacis-octaprenyl-diphosphate:isopentenyl-diphosphateoctaprenylcistransferase (rxn14011_c0), EC 2.5.1.-, 2.5.1.31
   Isopentenyldiphosphate + ditrans,pentacis-Octaprenyl diphosphate → PPi + H+ + ditrans,hexacis-Nonaprenyl diphosphate  (cytosol)
   Genes: bin35_IDBA_re-assembly_contigs.fa_assembly.RAST.CDS.3270 and bin35_IDBA_re-assembly_contigs.fa_assembly.RAST.CDS.3423 and bin35_IDBA_re-assembly_contigs.fa_assembly.RAST.CDS.3423_mRNA and bin35_IDBA_re-assembly_contigs.fa_assembly.RAST.CDS.3270_mRNA

44. ditrans,hexacis-nonaprenyl-diphosphate:isopentenyl-diphosphatenonaprenylcistransferase (rxn13957_c0), EC 2.5.1.-, 2.5.1.31
   Isopentenyldiphosphate + ditrans,hexacis-Nonaprenyl diphosphate → PPi + H+ + all trans Decaprenyl diphosphate  (cytosol)
   Genes: bin35_IDBA_re-assembly_contigs.fa_assembly.RAST.CDS.3270 and bin35_IDBA_re-assembly_contigs.fa_assembly.RAST.CDS.3423 and bin35_IDBA_re-assembly_contigs.fa_assembly.RAST.CDS.3423_mRNA and bin35_IDBA_re-assembly_contigs.fa_assembly.RAST.CDS.3270_mRNA

45. di-trans,poly-cis-decaprenyl-diphosphate:isopentenyl-diphosphate undecaprenylcistransferase (rxn05030_c0), EC 2.5.1.-, 2.5.1.31
   Isopentenyldiphosphate + all trans Decaprenyl diphosphate → PPi + H+ + Bactoprenyl diphosphate  (cytosol)
   Genes: bin35_IDBA_re-assembly_contigs.fa_assembly.RAST.CDS.3270 and bin35_IDBA_re-assembly_contigs.fa_assembly.RAST.CDS.3423 and bin35_IDBA_re-assembly_contigs.fa_assembly.RAST.CDS.3423_mRNA and bin35_IDBA_re-assembly_contigs.fa_assembly.RAST.CDS.3270_mRNA

46. RXN-9771 (rxn25829_c0)
   H2O + Iminoaspartate → NH3 + Oxaloacetate  (cytosol)
   Genes: bin35_IDBA_re-assembly_contigs.fa_assembly.RAST.CDS.1330_mRNA and bin35_IDBA_re-assembly_contigs.fa_assembly.RAST.CDS.1330

47. rxn04132 (rxn04132_c0)
   H2O + 5-Hydroxyisourate → CO2 + H+ + (R)-Allantoin  (cytosol)

48. rxn04133 (rxn04133_c0)
   H2O + 5-Hydroxyisourate → CO2 + H+ + Allantoin  (cytosol)

49. RXN-13329 (rxn23589_c0)
   NH3 + Glyoxalate → H2O + Iminoglycine  (cytosol)

50. mRNA synthesis (rxn05295_c0)
   0.400316 CTP + 0.645033 GTP + 0.432248 UTP + 0.524271 ATP → mRNA + 2.00187 PPi  (cytosol)

51. Spermidine synthase (rxn13085_c0)
   S-Adenosyl-L-methionine + Putrescine → CO2 + 5-Methylthioadenosine + Spermidine  (cytosol)

52. phosphoribosylaminoimidazole carboxylase, atpase subunit (rxn12362_c0)
   H2O + ATP + CO2 + AIR → ADP + Phosphate + 2 H+ + 5-phosphoribosyl-5-carboxyaminoimidazole  (cytosol)

53. 3-(indol-3-yl)pyruvate:ferredoxin oxidoreductase (decarboxylating,CoA-indole-acetylating) (rxn07193_c0), EC 1.2.7.8
   CoA + Indolepyruvate + Oxidizedferredoxin ⇌ CO2 + S-2-(Indol-3-yl)acetyl-CoA + Reducedferredoxin  (cytosol)
   Genes: bin35_IDBA_re-assembly_contigs.fa_assembly.RAST.CDS.2688_mRNA and bin35_IDBA_re-assembly_contigs.fa_assembly.RAST.CDS.2568 and bin35_IDBA_re-assembly_contigs.fa_assembly.RAST.CDS.2688 and bin35_IDBA_re-assembly_contigs.fa_assembly.RAST.CDS.1663 and bin35_IDBA_re-assembly_contigs.fa_assembly.RAST.CDS.1664 and bin35_IDBA_re-assembly_contigs.fa_assembly.RAST.CDS.2567 and bin35_IDBA_re-assembly_contigs.fa_assembly.RAST.CDS.2567_mRNA and bin35_IDBA_re-assembly_contigs.fa_assembly.RAST.CDS.1664_mRNA and bin35_IDBA_re-assembly_contigs.fa_assembly.RAST.CDS.1663_mRNA and bin35_IDBA_re-assembly_contigs.fa_assembly.RAST.CDS.2568_mRNA

54. hydrogen:ferredoxin oxidoreductase (rxn05759_c0), EC 1.12.7.2, 1.12.99.-
   2 H+ + 2 Reducedferredoxin ⇌ 2 Oxidizedferredoxin + H2  (cytosol)
   Genes: bin35_IDBA_re-assembly_contigs.fa_assembly.RAST.CDS.625 and bin35_IDBA_re-assembly_contigs.fa_assembly.RAST.CDS.625_mRNA and bin35_IDBA_re-assembly_contigs.fa_assembly.RAST.CDS.620 and bin35_IDBA_re-assembly_contigs.fa_assembly.RAST.CDS.624 and bin35_IDBA_re-assembly_contigs.fa_assembly.RAST.CDS.620_mRNA and bin35_IDBA_re-assembly_contigs.fa_assembly.RAST.CDS.621_mRNA and bin35_IDBA_re-assembly_contigs.fa_assembly.RAST.CDS.622_mRNA and bin35_IDBA_re-assembly_contigs.fa_assembly.RAST.CDS.622 and bin35_IDBA_re-assembly_contigs.fa_assembly.RAST.CDS.623_mRNA and bin35_IDBA_re-assembly_contigs.fa_assembly.RAST.CDS.621 and bin35_IDBA_re-assembly_contigs.fa_assembly.RAST.CDS.624_mRNA and bin35_IDBA_re-assembly_contigs.fa_assembly.RAST.CDS.623

55. coenzyme F420:ferredoxin oxidoreductase (rxn40355_c0), EC 1.5.7.2
   Reduced coenzyme F420 + 2 Oxidizedferredoxin → 3 H+ + Coenzyme F420 + 2 Reducedferredoxin  (cytosol)
   Genes: bin35_IDBA_re-assembly_contigs.fa_assembly.RAST.CDS.2009 and bin35_IDBA_re-assembly_contigs.fa_assembly.RAST.CDS.2009_mRNA